Purine synthesis in Pseudomonas stutzeri A1501
Subsystem of AGORA2 Pseudomonas stutzeri A1501, a genome-scale metabolic model of Pseudomonas stutzeri A1501, version 2.01. It holds 12 reactions and 12 genes.
Reactions are grouped by the subsystem they have in other AGORA2 strains.

1. adenylsuccinate lyase, EC 4.3.2.2
   N6-(1,2-Dicarboxyethyl)-AMP <=> AMP + Fumarate  (cytoplasm)
   Genes: PST_RS11615

2. adenylosuccinate lyase, EC 4.3.2.2
   (S)-2-[5-Amino-1-(5-phospho-D-ribosyl)imidazole-4-carboxamido]succinate <=> 5-Amino-1-(5-Phospho-D-ribosyl)imidazole-4-carboxamide + Fumarate  (cytoplasm)
   Genes: PST_RS11615

3. Phosphoribosylaminoimidazolecarboxamide Formyltransferase, EC 2.1.2.3
   10-Formyltetrahydrofolate + 5-Amino-1-(5-Phospho-D-ribosyl)imidazole-4-carboxamide <=> 5-Formamido-1-(5-phospho-D-ribosyl)imidazole-4-carboxamide + 5,6,7,8-Tetrahydrofolate  (cytoplasm)
   Genes: 379731.5.3294_12.peg

4. IMP Cyclohydrolase, EC 2.1.2.3, 3.5.4.10
   H2O + IMP <=> 5-Formamido-1-(5-phospho-D-ribosyl)imidazole-4-carboxamide  (cytoplasm)
   Genes: 379731.5.3294_12.peg

5. Glutamine Phosphoribosyldiphosphate Amidotransferase, EC 2.4.2.14
   L-glutamine + H2O + 5-Phospho-alpha-D-ribose 1-diphosphate => L-glutamate + Diphosphate + 5-Phospho-beta-D-ribosylamine  (cytoplasm)
   Genes: 379731.5.1796.peg

6. phosphoribosylglycinamide synthetase, EC 6.3.4.13
   ATP + Glycine + 5-Phospho-beta-D-ribosylamine => ADP + N1-(5-Phospho-D-ribosyl)glycinamide + H+ + phosphate  (cytoplasm)
   Genes: 379731.5.3295.peg

7. phosphoribosylglycinamide formyltransferase, irreversible, EC 2.1.2.2
   10-Formyltetrahydrofolate + N1-(5-Phospho-D-ribosyl)glycinamide => N2-Formyl-N1-(5-phospho-D-ribosyl)glycinamide + H+ + 5,6,7,8-Tetrahydrofolate  (cytoplasm)
   Genes: 379731.5.1187_4.peg or 379731.5.2837_3.peg

8. Phosphoribosylformylglycinamidine Synthase, EC 6.3.5.3
   ATP + N2-Formyl-N1-(5-phospho-D-ribosyl)glycinamide + L-glutamine + H2O => ADP + 2-(Formamido)-N1-(5-phospho-D-ribosyl)acetamidine + L-glutamate + H+ + phosphate  (cytoplasm)
   Genes: 379731.5.1180_5_6.peg or 379731.5.1180_5_6.peg

9. phosphoribosylaminoimidazole synthase, EC 6.3.3.1
   ATP + 2-(Formamido)-N1-(5-phospho-D-ribosyl)acetamidine => ADP + 5-amino-1-(5-phospho-D-ribosyl)imidazole + 2 H+ + phosphate  (cytoplasm)
   Genes: 379731.5.2836_8.peg

10. Phosphoribosylaminoimidazole carboxylase, EC 4.1.1.21
   5-amino-1-(5-phospho-D-ribosyl)imidazole + ATP + Bicarbonate => 5-amino-1-(5-phospho-D-ribosyl)imidazole-4-carboxylate + ADP + H+ + phosphate  (cytoplasm)
   Genes: 379731.5.213_22.peg or 379731.5.214_9.peg

11. phosphoribosylaminoimidazolesuccinocarboxamide synthase, EC 6.3.2.6
   5-amino-1-(5-phospho-D-ribosyl)imidazole-4-carboxylate + L-aspartate + ATP => (S)-2-[5-Amino-1-(5-phospho-D-ribosyl)imidazole-4-carboxamido]succinate + ADP + H+ + phosphate  (cytoplasm)
   Genes: 379731.5.2793_10.peg

12. GAR transformylase-T, EC 2.1.2.-
   ATP + Formate + N1-(5-Phospho-D-ribosyl)glycinamide => ADP + N2-Formyl-N1-(5-phospho-D-ribosyl)glycinamide + H+ + phosphate  (cytoplasm)
   Genes: PST_RS06035